Biotin metabolism in Homo sapiens
Subsystem of blankName (saracardoso/Metabolic_Models), a genome-scale metabolic model of Homo sapiens. It holds 14 reactions and 4 genes.

1. MAR07662, EC 3.5.1.12
   biocytin + H2O => biotin + lysine  (nucleus)
   Genes: BTD

2. MAR07663, EC 3.5.1.12
   biocytin + H2O => biotin + lysine  (extracellular)
   Genes: BTD

3. MAR07661, EC 3.5.1.12
   biocytin + H2O => biotin + lysine  (cytosol)
   Genes: BTD

4. MAR07668, EC 6.3.4.9, 6.3.4.10, 6.3.4.11, 6.3.4.15
   ATP + biotin + H+ => biotinyl-5-AMP + PPi  (cytosol)
   Genes: HLCS

5. MAR07670, EC 6.3.4.9, 6.3.4.10, 6.3.4.11, 6.3.4.15
   apoC-lys + biotinyl-5-AMP => AMP + apoC-lys_btn + H+  (cytosol)
   Genes: HLCS

6. MAR07671, EC 3.4.-.-
   apoC-lys_btn + H2O => MAM00185c + biocytin  (cytosol)

7. MAR07669
   MAM00185c + lysine => apoC-lys + H+ + H2O  (cytosol)

8. MAR07672, EC 6.3.4.14
   apoC-lys_btn + ATP + HCO3- => ADP + carboxybiotin-carboxyl-carrier + H+ + Pi  (cytosol)
   Genes: ACACB or ACACA Closed in the default model.

9. MAR07673, EC 6.4.1.2
   acetyl-CoA + carboxybiotin-carboxyl-carrier => apoC-lys_btn + malonyl-CoA  (cytosol)
   Genes: ACACB or ACACA Closed in the default model.

10. Apocarboxylase Formation, Mitochondrial (MAR00073)
   lysine + MAM00185m => H+ + H2O + apoC-lys  (mitochondria)

11. Holocarboxylase Synthestase (Biotin Protein Ligase), Mitochondrial (MAR00092), EC 3.5.1.12
   apoC-lys + biotinyl-5-AMP => AMP + H+ + apoC-lys_btn  (mitochondria)
   Genes: HLCS

12. Proteolysis of ApoC-Lys-Biotin, Mitochondrial (MAR00074)
   H2O + apoC-lys_btn => MAM00185m + biocytin  (mitochondria)

13. Biotinidase (Biotin), Mitochondrial (MAR00091), EC 3.5.1.12
   H2O + biocytin => lysine + biotin  (mitochondria)
   Genes: BTD
   Evidence: PMID 12459313, 15059618

14. Biotin-[Acetyl Coenzyme A-Carboxylase] Ligase, Mitochondrial (MAR00086), EC 6.3.4.15
   ATP + H+ + biotin => PPi + biotinyl-5-AMP  (mitochondria)
   Genes: HLCS
   Evidence: PMID 12459313, 7842009